One subsystem of Borkfalkia_sp904373255_corn_gapFilled_adapted (ParkinsonLab/Chicken_microbiome), a genome-scale metabolic model of an organism or community that the file does not name: 6 reactions and 2 genes.

reaction | equation | compartment | EC | gene rule | PMID
Acetate:CoA ligase (AMP-forming) | ATP + CoA + Acetate → H+ + AMP + PPi + Acetyl-CoA | cytosol | 6.2.1.1 | k141_161_1887_229 | -
ATP:acetate adenylyltransferase | ATP + Acetate → PPi + Acetyl adenylate | cytosol | 6.2.1.1 | k141_161_1887_229 | -
acetyl adenylate:CoA acetyltransferase | CoA + Acetyl adenylate → H+ + AMP + Acetyl-CoA | cytosol | 6.2.1.1 | k141_161_1887_229 | -
L-Leucine:2-oxoglutarate aminotransferase | 2-Oxoglutarate + L-Leucine ⇌ L-Glutamate + 4MOP | cytosol | 2.6.1.42 | k141_83_1683_2732 | -
L-Valine:2-oxoglutarate aminotransferase | 2-Oxoglutarate + L-Valine ⇌ L-Glutamate + 3-Methyl-2-oxobutanoate | cytosol | 2.6.1.42 | k141_83_1683_2732 | -
L-Isoleucine:2-oxoglutarate aminotransferase | 2-Oxoglutarate + L-Isoleucine ⇌ L-Glutamate + 3MOP | cytosol | 2.6.1.42 | k141_83_1683_2732 | -

Subsystem: L-isoleucine biosynthesis V